Nicotinate and nicotinamide metabolism in Saccharomyces cerevisiae S288C
Subsystem of The Consensus Genome-Scale Metabolic Model of Yeast (hongzhonglu/digital_cell_course), a genome-scale metabolic model of Saccharomyces cerevisiae S288C. It holds 18 reactions and 17 genes.

reaction | equation | compartment | EC | gene rule | PMID
r_0764: NAD diphosphatase | H2O + NAD => AMP + 2 H+ + NMN | peroxisome | 3.6.1.22 | NPY1 | -
r_0765: NAD kinase | ATP + NAD => ADP + H+ + NADP(+) | cytoplasm | 2.7.1.23, 2.7.1.86 | YEF1 or UTR1 | 15978040
r_0766: NAD kinase | ATP + NAD => ADP + H+ + NADP(+) | mitochondrion | 2.7.1.23, 2.7.1.86 | YEF1 or UTR1 or POS5 | 15978040
r_0767: NAD nucleosidase nuclear | H2O + NAD => ADP-ribose + H+ + nicotinamide | nucleus | 3.5.1.- | SIR2 or HST4 or HST1 or HST3 or HST2 | 17482543
r_0769: NAD synthase | ATP + deamido-NAD(+) + H2O + L-glutamine <=> AMP + diphosphate + H+ + L-glutamate + NAD | nucleus | 6.3.5.1 | QNS1 | 12771147
r_0771: NADH kinase | ATP + NADH => ADP + H+ + NADPH | cytoplasm | 2.7.1.23, 2.7.1.86 | YEF1 or UTR1 | 15978040
r_0772: NADH kinase mitochondrial | ATP + NADH => ADP + H+ + NADPH | mitochondrion | 2.7.1.23, 2.7.1.86 | YEF1 or UTR1 or POS5 | 15978040
r_0775: NAPRtase | ATP + H+ + nicotinate + PRPP => ADP + diphosphate + nicotinic acid D-ribonucleotide + phosphate | mitochondrion | 6.3.4.21 | NPT1 | -
r_0781: nicotinamidase | H2O + nicotinamide => ammonium + nicotinate | cytoplasm | 3.5.1.19 | PNC1 | -
r_0774: NAPRtase | ATP + H+ + nicotinate + PRPP => ADP + diphosphate + nicotinic acid D-ribonucleotide + phosphate | cytoplasm | 6.3.4.21 | NPT1 | -
r_0785: nicotinate-nucleotide adenylyltransferase | ATP + H+ + nicotinic acid D-ribonucleotide => deamido-NAD(+) + diphosphate | cytoplasm | 2.7.7.1, 2.7.7.18 | NMA2 or NMA1 | 15078171
r_0768: NAD synthase | ATP + deamido-NAD(+) + H2O + L-glutamine => AMP + diphosphate + H+ + L-glutamate + NAD | cytoplasm | 6.3.5.1 | QNS1 | 12771147
r_0782: nicotinamide N-methyltransferase | nicotinamide + S-adenosyl-L-methionine => 1-methylnicotinamide + S-adenosyl-L-homocysteine | cytoplasm | 2.1.1.- | NNT1 | 12736687
r_0783: nicotinamide-nucleotide adenylyltransferase | ATP + H+ + NMN => diphosphate + NAD | cytoplasm | 2.7.7.1, 2.7.7.18 | POF1 or NMA1 | 15078171
r_0784: nicotinamide-nucleotide adenylyltransferase | ATP + H+ + NMN => diphosphate + NAD | nucleus | 2.7.7.1, 2.7.7.18 | NMA2 or NMA1 | 15078171
r_0786: nicotinate-nucleotide diphosphorylase (carboxylating) | 2 H+ + PRPP + quinolinate => CO2 + diphosphate + nicotinic acid D-ribonucleotide | cytoplasm | 2.4.2.19 | BNA6 | -
r_0787: nicotinate-nucleotide diphosphorylase (carboxylating) | 2 H+ + PRPP + quinolinate => CO2 + diphosphate + nicotinic acid D-ribonucleotide | mitochondrion | 2.4.2.19 | BNA6 | -
r_4759: deamino-NAD diphosphatase | H2O + deamido-NAD(+) => AMP + 2 H+ + nicotinic acid D-ribonucleotide | peroxisome | 3.6.1.22 | NPY1 | -